One subsystem of AGORA2 Leuconostoc citreum LBAE C10, a genome-scale metabolic model of Leuconostoc citreum LBAE C10, version 2.01: 16 reactions and 14 genes.
Reactions are grouped by the subsystem they have in other AGORA2 strains.

reaction | equation | compartment | EC | gene rule | PMID
5-deoxyadenosine nuclosidase | 5-Deoxyadenosine + H2O → 5-deoxyribose + Adenine | cytoplasm | - | - | -
acetylornithine transaminase | N(2)-acetyl-L-ornithine + 2-Oxoglutarate ⇌ 2-acetamido-5-oxopentanoate + L-glutamate | cytoplasm | 2.6.1.11 | LEUCOC10_RS06015 | -
glutamate 5-kinase | ATP + L-glutamate → ADP + L-Glutamate 5-phosphate | cytoplasm | 2.7.2.11 | LEUCOC10_RS04075 | -
Glutamate-5-semialdehyde dehydrogenase, reversible | L-Glutamate 5-phosphate + H+ + NADPH ⇌ L-Glutamate 5-semialdehyde + NADP+ + phosphate | cytoplasm | 1.2.1.41 | LEUCOC10_RS04070 | -
ornithine transacetylase | N(2)-acetyl-L-ornithine + L-glutamate ⇌ N-acetyl-L-glutamate(2-) + Ornithine | cytoplasm | 2.3.1.35 | LEUCOC10_RS06005 | -
acetylglutamate kinase | N-acetyl-L-glutamate(2-) + ATP → N-acetyl-L-gamma-glutamyl phosphate(3-) + ADP | cytoplasm | 2.7.2.8 | LEUCOC10_RS06010 | -
amidase | 4-Guanidinobutanamide + H2O → 4-Guanidinobutanoate + Ammonium | cytoplasm | 3.5.1.4 | LEUCOC10_RS08930 | -
amidase | H2O + 2-Phenylacetamide → Ammonium + phenylacetate | cytoplasm | 3.5.1.4 | LEUCOC10_RS08930 | -
amidase | Acetamide + H2O → Acetate + Ammonium | cytoplasm | 3.5.1.4 | LEUCOC10_RS08930 | -
amidase | Acrylamide + H2O → acrylate + Ammonium | cytoplasm | 3.5.1.4 | LEUCOC10_RS08930 | -
L-Erythro-4-Hydroxyglutamate:2-Oxoglutarate Aminotransferase | 2-Oxoglutarate + erythro-4-hydroxy-L-glutamate(1-) → 4-hydroxy-2-oxoglutarate(2-) + L-glutamate | cytoplasm | 2.6.1.1 | LEUCOC10_RS01905 or LEUCOC10_RS09165 or LEUCOC10_RS01505 or LEUCOC10_RS03575 or LEUCOC10_RS01930 | -
methylthioadenosine nucleosidase | 5-Methylthioadenosine + H2O → 5-Methylthio-D-ribose + Adenine | cytoplasm | 3.2.2.16 | LEUCOC10_RS03755 and LEUCOC10_RS03755 | -
L-ProlineNADP+ 5-oxidoreductase | NADP+ + L-proline ⇌ 1-Pyrroline-5-carboxylate + 2 H+ + NADPH | cytoplasm | 1.5.1.2 | LEUCOC10_RS00295 | -
L-ProlineNAD+ 5-Oxidoreductase | NAD+ + L-proline → 1-Pyrroline-5-carboxylate + 2 H+ + NADH | cytoplasm | 1.5.1.2, 1.5.99.8 | LEUCOC10_RS00295 | -
Spermidine acetyltransferase | Acetyl-CoA + Spermidine → N(1)-acetylspermidinium(2+) + CoA + H+ | cytoplasm | 2.3.1.57 | LEUCOC10_RS06625 | -
Spermidine acetyltransferase (N8) | Acetyl-CoA + Spermidine → CoA + H+ + N(8)-acetylspermidinium(2+) | cytoplasm | 2.3.1.57, 2.6.1.29 | LEUCOC10_RS06625 | -

Genes: LEUCOC10_RS06010, LEUCOC10_RS06015, LEUCOC10_RS08930, LEUCOC10_RS01905, LEUCOC10_RS09165, LEUCOC10_RS01505, LEUCOC10_RS03575, LEUCOC10_RS01930, LEUCOC10_RS04070, LEUCOC10_RS04075, LEUCOC10_RS03755, LEUCOC10_RS06005, LEUCOC10_RS00295, LEUCOC10_RS06625

Subsystem: Arginine and proline metabolism